Folate biosynthesis in an organism or community that the file does not name
Subsystem of NdisplodereJUm2807 (maureencarey/paradigm), a genome-scale metabolic model of an organism or community that the file does not name. It holds 3 reactions and 1 gene.
The model file names no subsystems; reactions are grouped by the subsystem or pathway that their identifiers have in BiGG, VMH, KEGG or MetaCyc, so a group may be only a fragment of its pathway.

1. Dihydrofolate:NAD+ oxidoreductase, EC 1.5.1.3
   Folate + H+ + NADH => 7,8-Dihydrofolate + NAD+  (cytoplasm)
   Genes: NEDG_01694-t36_1-p1
   KEGG R02235; MetaNetX MNXR97399

2. 5,6,7,8-Tetrahydrofolate:NAD+ oxidoreductase, EC 1.5.1.3
   Folate + 2 H+ + 2 NADH => 2 NAD+ + 5,6,7,8-Tetrahydrofolate  (cytoplasm)
   Genes: NEDG_01694-t36_1-p1
   KEGG R00937; MetaNetX MNXR104809

3. 5,6,7,8-Tetrahydrofolate:NADP+ oxidoreductase, EC 1.5.1.3
   Folate + 2 H+ + 2 NADPH => 2 NADP+ + 5,6,7,8-Tetrahydrofolate  (cytoplasm)
   Genes: NEDG_01694-t36_1-p1
   KEGG R00940; MetaNetX MNXR104810